A KEGG organism pathway
Organism: Salmonella enterica subsp. enterica serovar Cubana (Prokaryotes > Bacteria > Enterobacteria > Salmonella)
Projected from a reference pathway through KEGG orthologs, so not all of it need apply to this organism.

[Reactions]
Chloroacetic acid => Glycolate. Chloroacetic acid + H2O <=> Glycolate + Hydrochloric acid (R05287, EC 3.8.1.3). Catalysed by haloacetate dehalogenase: CFSAN002050_08255.
trans-3-Chloro-2-propene-1-ol => trans-3-Chloroallyl aldehyde. trans-3-Chloro-2-propene-1-ol + NAD+ <=> trans-3-Chloroallyl aldehyde + NADH + H+ (R05233, EC 1.1.1.1). Catalysed by alcohol dehydrogenase: CFSAN002050_03100; S-(hydroxymethyl)glutathione dehydrogenase / alcohol dehydrogenase: CFSAN002050_14555; acetaldehyde dehydrogenase / alcohol dehydrogenase: CFSAN002050_10675, CFSAN002050_15210; alcohol dehydrogenase, propanol-preferring: adhP (CFSAN002050_14230).
cis-3-Chloro-2-propene-1-ol => cis-3-Chloroallyl aldehyde. cis-3-Chloro-2-propene-1-ol + NAD+ <=> cis-3-Chloroallyl aldehyde + NADH + H+ (R05234, EC 1.1.1.1). Catalysed by alcohol dehydrogenase: CFSAN002050_03100; S-(hydroxymethyl)glutathione dehydrogenase / alcohol dehydrogenase: CFSAN002050_14555; acetaldehyde dehydrogenase / alcohol dehydrogenase: CFSAN002050_10675, CFSAN002050_15210; alcohol dehydrogenase, propanol-preferring: adhP.

The pathway described above: Chloroalkane and chloroalkene degradation - Salmonella enterica subsp. enterica serovar Cubana
KEGG pathway seec00625
Class: Metabolism > Xenobiotics biodegradation and metabolism
